Cardiolipin Biosynthesis CL(14:0/17:0/19:0/21:0) (SMP0200357)

Organism: Homo sapiens
Category: Metabolic

Description:
Cardiolipin (CL) is an important component of the inner mitochondrial membrane where it constitutes about 20% of the total lipid composition. It is essential for the optimal function of numerous enzymes that are involved in mitochondrial energy metabolism (Wikipedia). Cardiolipin biosynthesis occurs mainly in the mitochondria, but there also exists an alternative synthesis route for CDP-diacylglycerol that takes place in the endoplasmic reticulum. This second route may supplement this pathway. All membrane-localized enzymes are coloured dark green in the image. First, dihydroxyacetone phosphate (or glycerone phosphate) from glycolysis is used by the cytosolic enzyme glycerol-3-phosphate dehydrogenase [NAD(+)] to synthesize sn-glycerol 3-phosphate. Second, the mitochondrial outer membrane enzyme glycerol-3-phosphate acyltransferase esterifies an acyl-group to the sn-1 position of sn-glycerol 3-phosphate to form 1-acyl-sn-glycerol 3-phosphate (lysophosphatidic acid or LPA). Third, the enzyme 1-acyl-sn-glycerol-3-phosphate acyltransferase converts LPA into phosphatidic acid (PA or 1,2-diacyl-sn-glycerol 3-phosphate) by esterifying an acyl-group to the sn-2 position of the glycerol backbone. PA is then transferred to the inner mitochondrial membrane to continue cardiolipin synthesis. Fourth, magnesium-dependent phosphatidate cytidylyltransferase catalyzes the conversion of PA into CDP-diacylglycerol. Fifth, CDP-diacylglycerol--glycerol-3-phosphate 3-phosphatidyltransferase synthesizes phosphatidylglycerophosphate (PGP). Sixth, phosphatidylglycerophosphatase and protein-tyrosine phosphatase dephosphorylates PGP to form phosphatidylglycerol (PG). Last, cardiolipin synthase catalyzes the synthesis of cardiolipin by transferring a phosphatidyl group from a second CDP-diacylglycerol to PG. It requires a divalent metal cation cofactor.

References:
PMID 16678169, PMID 21173190, PMID 22409430, PMID 16460752, PMID 24549054, PMID 7772607, PMID 14702039, PMID 17974005